One subsystem of Model Exported from COBRA Toolbox (hongzhonglu/yeast_GEM_multi_omics_analysis), a genome-scale metabolic model of Saccharomyces cerevisiae S288C: 90 reactions and 13 genes.

1. myo-inositol-1-phosphate synthase
   D-glucose 6-phosphate → 1D-myo-inositol 1-phosphate  (cytoplasm)
   Genes: INO1

2. myo-inositol 1-phosphatase
   1D-myo-inositol 1-phosphate + H2O → myo-inositol + phosphate  (cytoplasm)
   Genes: INM2 or INM1

3. PI synthase (1-16:0, 2-16:1), ER membrane
   CDP-diacylglycerol (1-16:0, 2-16:1) + myo-inositol → 2 H+ + CMP + 1-phosphatidyl-1D-myo-inositol (1-16:0, 2-16:1)  (cytoplasm)
   Genes: PIS1
   Note: model.S(1281,1146) curated (PR #222)

4. PI synthase (1-16:1, 2-16:1), ER membrane
   CDP-diacylglycerol (1-16:1, 2-16:1) + myo-inositol → 2 H+ + CMP + 1-phosphatidyl-1D-myo-inositol (1-16:1, 2-16:1)  (cytoplasm)
   Genes: PIS1
   Note: model.S(1281,1147) curated (PR #222)

5. PI synthase (1-18:0, 2-16:1), ER membrane
   CDP-diacylglycerol (1-18:0, 2-16:1) + myo-inositol → 2 H+ + CMP + 1-phosphatidyl-1D-myo-inositol (1-18:0, 2-16:1)  (cytoplasm)
   Genes: PIS1
   Note: model.S(1281,1148) curated (PR #222)

6. PI synthase (1-18:1, 2-16:1), ER membrane
   CDP-diacylglycerol (1-18:1, 2-16:1) + myo-inositol → 2 H+ + CMP + 1-phosphatidyl-1D-myo-inositol (1-18:1, 2-16:1)  (cytoplasm)
   Genes: PIS1
   Note: model.S(1281,1149) curated (PR #222)

7. PI synthase (1-16:0, 2-18:1), ER membrane
   CDP-diacylglycerol (1-16:0, 2-18:1) + myo-inositol → 2 H+ + CMP + 1-phosphatidyl-1D-myo-inositol (1-16:0, 2-18:1)  (cytoplasm)
   Genes: PIS1
   Note: model.S(1281,1150) curated (PR #222)

8. PI synthase (1-16:1, 2-18:1), ER membrane
   CDP-diacylglycerol (1-16:1, 2-18:1) + myo-inositol → 2 H+ + CMP + 1-phosphatidyl-1D-myo-inositol (1-16:1, 2-18:1)  (cytoplasm)
   Genes: PIS1
   Note: model.S(1281,1151) curated (PR #222)

9. PI synthase (1-18:0, 2-18:1), ER membrane
   CDP-diacylglycerol (1-18:0, 2-18:1) + myo-inositol → 2 H+ + CMP + 1-phosphatidyl-1D-myo-inositol (1-18:0, 2-18:1)  (cytoplasm)
   Genes: PIS1
   Note: model.S(1281,1152) curated (PR #222)

10. PI synthase (1-18:1, 2-18:1), ER membrane
   CDP-diacylglycerol (1-18:1, 2-18:1) + myo-inositol → 2 H+ + CMP + 1-phosphatidyl-1D-myo-inositol (1-18:1, 2-18:1)  (cytoplasm)
   Genes: PIS1
   Note: model.S(1281,1153) curated (PR #222)

11. phosphatidylinositol 4-kinase (1-16:0, 2-16:1), cell envelope
   H+ + ATP + 1-phosphatidyl-1D-myo-inositol (1-16:0, 2-16:1) → ADP + 1-phosphatidyl-1D-myo-inositol 4-phosphate (1-16:0, 2-16:1)  (cytoplasm)
   Genes: LSB6 or STT4
   Note: model.S(600,1504) curated (PR #222)

12. PI 4-P 5-kinase (1-16:0, 2-16:1), cell envelope
   H+ + ATP + 1-phosphatidyl-1D-myo-inositol 4-phosphate (1-16:0, 2-16:1) → ADP + 1-phosphatidyl-1D-myo-inositol 4,5-bisphosphate (1-16:0, 2-16:1)  (cytoplasm)
   Genes: MSS4
   Note: model.S(600,1552) curated (PR #222)

13. phosphatidylinositol 4-kinase (1-16:1, 2-16:1), cell envelope
   H+ + ATP + 1-phosphatidyl-1D-myo-inositol (1-16:1, 2-16:1) → ADP + 1-phosphatidyl-1D-myo-inositol 4-phosphate (1-16:1, 2-16:1)  (cytoplasm)
   Genes: LSB6 or STT4
   Note: model.S(600,1505) curated (PR #222)

14. PI 4-P 5-kinase (1-16:1, 2-16:1), cell envelope
   H+ + ATP + 1-phosphatidyl-1D-myo-inositol 4-phosphate (1-16:1, 2-16:1) → ADP + 1-phosphatidyl-1D-myo-inositol 4,5-bisphosphate (1-16:1, 2-16:1)  (cytoplasm)
   Genes: MSS4
   Note: model.S(600,1553) curated (PR #222)

15. phosphatidylinositol 4-kinase (1-18:0, 2-16:1), cell envelope
   H+ + ATP + 1-phosphatidyl-1D-myo-inositol (1-18:0, 2-16:1) → ADP + 1-phosphatidyl-1D-myo-inositol 4-phosphate (1-18:0, 2-16:1)  (cytoplasm)
   Genes: LSB6 or STT4
   Note: model.S(600,1506) curated (PR #222)

16. PI 4-P 5-kinase (1-18:0, 2-16:1), cell envelope
   H+ + ATP + 1-phosphatidyl-1D-myo-inositol 4-phosphate (1-18:0, 2-16:1) → ADP + 1-phosphatidyl-1D-myo-inositol 4,5-bisphosphate (1-18:0, 2-16:1)  (cytoplasm)
   Genes: MSS4
   Note: model.S(600,1554) curated (PR #222)

17. phosphatidylinositol 4-kinase (1-18:1, 2-16:1), cell envelope
   H+ + ATP + 1-phosphatidyl-1D-myo-inositol (1-18:1, 2-16:1) → ADP + 1-phosphatidyl-1D-myo-inositol 4-phosphate (1-18:1, 2-16:1)  (cytoplasm)
   Genes: LSB6 or STT4
   Note: model.S(600,1507) curated (PR #222)

18. PI 4-P 5-kinase (1-18:1, 2-16:1), cell envelope
   H+ + ATP + 1-phosphatidyl-1D-myo-inositol 4-phosphate (1-18:1, 2-16:1) → ADP + 1-phosphatidyl-1D-myo-inositol 4,5-bisphosphate (1-18:1, 2-16:1)  (cytoplasm)
   Genes: MSS4
   Note: model.S(600,1555) curated (PR #222)

19. phosphatidylinositol 4-kinase (1-16:0, 2-18:1), cell envelope
   H+ + ATP + 1-phosphatidyl-1D-myo-inositol (1-16:0, 2-18:1) → ADP + 1-phosphatidyl-1D-myo-inositol 4-phosphate (1-16:0, 2-18:1)  (cytoplasm)
   Genes: LSB6 or STT4
   Note: model.S(600,1508) curated (PR #222)

20. PI 4-P 5-kinase (1-16:0, 2-18:1), cell envelope
   H+ + ATP + 1-phosphatidyl-1D-myo-inositol 4-phosphate (1-16:0, 2-18:1) → ADP + 1-phosphatidyl-1D-myo-inositol 4,5-bisphosphate (1-16:0, 2-18:1)  (cytoplasm)
   Genes: MSS4
   Note: model.S(600,1556) curated (PR #222)

21. phosphatidylinositol 4-kinase (1-16:1, 2-18:1), cell envelope
   H+ + ATP + 1-phosphatidyl-1D-myo-inositol (1-16:1, 2-18:1) → ADP + 1-phosphatidyl-1D-myo-inositol 4-phosphate (1-16:1, 2-18:1)  (cytoplasm)
   Genes: LSB6 or STT4
   Note: model.S(600,1509) curated (PR #222)

22. PI 4-P 5-kinase (1-16:1, 2-18:1), cell envelope
   H+ + ATP + 1-phosphatidyl-1D-myo-inositol 4-phosphate (1-16:1, 2-18:1) → ADP + 1-phosphatidyl-1D-myo-inositol 4,5-bisphosphate (1-16:1, 2-18:1)  (cytoplasm)
   Genes: MSS4
   Note: model.S(600,1557) curated (PR #222)

23. phosphatidylinositol 4-kinase (1-18:0, 2-18:1), cell envelope
   H+ + ATP + 1-phosphatidyl-1D-myo-inositol (1-18:0, 2-18:1) → ADP + 1-phosphatidyl-1D-myo-inositol 4-phosphate (1-18:0, 2-18:1)  (cytoplasm)
   Genes: LSB6 or STT4
   Note: model.S(600,1510) curated (PR #222)

24. PI 4-P 5-kinase (1-18:0, 2-18:1), cell envelope
   H+ + ATP + 1-phosphatidyl-1D-myo-inositol 4-phosphate (1-18:0, 2-18:1) → ADP + 1-phosphatidyl-1D-myo-inositol 4,5-bisphosphate (1-18:0, 2-18:1)  (cytoplasm)
   Genes: MSS4
   Note: model.S(600,1558) curated (PR #222)

25. phosphatidylinositol 4-kinase (1-18:1, 2-18:1), cell envelope
   H+ + ATP + 1-phosphatidyl-1D-myo-inositol (1-18:1, 2-18:1) → ADP + 1-phosphatidyl-1D-myo-inositol 4-phosphate (1-18:1, 2-18:1)  (cytoplasm)
   Genes: LSB6 or STT4
   Note: model.S(600,1511) curated (PR #222)

26. PI 4-P 5-kinase (1-18:1, 2-18:1), cell envelope
   H+ + ATP + 1-phosphatidyl-1D-myo-inositol 4-phosphate (1-18:1, 2-18:1) → ADP + 1-phosphatidyl-1D-myo-inositol 4,5-bisphosphate (1-18:1, 2-18:1)  (cytoplasm)
   Genes: MSS4
   Note: model.S(600,1559) curated (PR #222)

27. PI 4-P 5-kinase (1-16:0, 2-16:1), nucleus
   ATP + H+ + 1-phosphatidyl-1D-myo-inositol 4-phosphate (1-16:0, 2-16:1) → ADP + 1-phosphatidyl-1D-myo-inositol 4,5-bisphosphate (1-16:0, 2-16:1)  (cytoplasm)
   Genes: MSS4
   Note: model.S(607,1544) curated (PR #222)

28. PI 4-P 5-kinase (1-16:1, 2-16:1), nucleus
   ATP + H+ + 1-phosphatidyl-1D-myo-inositol 4-phosphate (1-16:1, 2-16:1) → ADP + 1-phosphatidyl-1D-myo-inositol 4,5-bisphosphate (1-16:1, 2-16:1)  (cytoplasm)
   Genes: MSS4
   Note: model.S(607,1545) curated (PR #222)

29. PI 4-P 5-kinase (1-18:0, 2-16:1), nucleus
   ATP + H+ + 1-phosphatidyl-1D-myo-inositol 4-phosphate (1-18:0, 2-16:1) → ADP + 1-phosphatidyl-1D-myo-inositol 4,5-bisphosphate (1-18:0, 2-16:1)  (cytoplasm)
   Genes: MSS4
   Note: model.S(607,1546) curated (PR #222)

30. PI 4-P 5-kinase (1-18:1, 2-16:1), nucleus
   ATP + H+ + 1-phosphatidyl-1D-myo-inositol 4-phosphate (1-18:1, 2-16:1) → ADP + 1-phosphatidyl-1D-myo-inositol 4,5-bisphosphate (1-18:1, 2-16:1)  (cytoplasm)
   Genes: MSS4
   Note: model.S(607,1547) curated (PR #222)

31. PI 4-P 5-kinase (1-16:0, 2-18:1), nucleus
   ATP + H+ + 1-phosphatidyl-1D-myo-inositol 4-phosphate (1-16:0, 2-18:1) → ADP + 1-phosphatidyl-1D-myo-inositol 4,5-bisphosphate (1-16:0, 2-18:1)  (cytoplasm)
   Genes: MSS4
   Note: model.S(607,1548) curated (PR #222)

32. PI 4-P 5-kinase (1-16:1, 2-18:1), nucleus
   ATP + H+ + 1-phosphatidyl-1D-myo-inositol 4-phosphate (1-16:1, 2-18:1) → ADP + 1-phosphatidyl-1D-myo-inositol 4,5-bisphosphate (1-16:1, 2-18:1)  (cytoplasm)
   Genes: MSS4
   Note: model.S(607,1549) curated (PR #222)

33. PI 4-P 5-kinase (1-18:0, 2-18:1), nucleus
   ATP + H+ + 1-phosphatidyl-1D-myo-inositol 4-phosphate (1-18:0, 2-18:1) → ADP + 1-phosphatidyl-1D-myo-inositol 4,5-bisphosphate (1-18:0, 2-18:1)  (cytoplasm)
   Genes: MSS4
   Note: model.S(607,1550) curated (PR #222)

34. PI 4-P 5-kinase (1-18:1, 2-18:1), nucleus
   ATP + H+ + 1-phosphatidyl-1D-myo-inositol 4-phosphate (1-18:1, 2-18:1) → ADP + 1-phosphatidyl-1D-myo-inositol 4,5-bisphosphate (1-18:1, 2-18:1)  (cytoplasm)
   Genes: MSS4
   Note: model.S(607,1551) curated (PR #222)

35. PI 3-P 5-kinase (1-16:0, 2-16:1), vacuolar membrane
   H+ + ATP + 1-phosphatidyl-1D-myo-inositol 3-phosphate (1-16:0, 2-16:1) → ADP + 1-phosphatidyl-1D-myo-inositol 3,5-bisphosphate (1-16:0, 2-16:1)  (cytoplasm)
   Genes: FAB1
   Note: model.S(1658,1560) curated (PR #222)

36. PI 3-P 5-kinase (1-16:1, 2-16:1), vacuolar membrane
   H+ + ATP + 1-phosphatidyl-1D-myo-inositol 3-phosphate (1-16:1, 2-16:1) → ADP + 1-phosphatidyl-1D-myo-inositol 3,5-bisphosphate (1-16:1, 2-16:1)  (cytoplasm)
   Genes: FAB1
   Note: model.S(1658,1561) curated (PR #222)

37. PI 3-P 5-kinase (1-18:0, 2-16:1), vacuolar membrane
   H+ + ATP + 1-phosphatidyl-1D-myo-inositol 3-phosphate (1-18:0, 2-16:1) → ADP + 1-phosphatidyl-1D-myo-inositol 3,5-bisphosphate (1-18:0, 2-16:1)  (cytoplasm)
   Genes: FAB1
   Note: model.S(1658,1562) curated (PR #222)

38. PI 3-P 5-kinase (1-18:1, 2-16:1), vacuolar membrane
   H+ + ATP + 1-phosphatidyl-1D-myo-inositol 3-phosphate (1-18:1, 2-16:1) → ADP + 1-phosphatidyl-1D-myo-inositol 3,5-bisphosphate (1-18:1, 2-16:1)  (cytoplasm)
   Genes: FAB1
   Note: model.S(1658,1563) curated (PR #222)

39. PI 3-P 5-kinase (1-16:0, 2-18:1), vacuolar membrane
   H+ + ATP + 1-phosphatidyl-1D-myo-inositol 3-phosphate (1-16:0, 2-18:1) → ADP + 1-phosphatidyl-1D-myo-inositol 3,5-bisphosphate (1-16:0, 2-18:1)  (cytoplasm)
   Genes: FAB1
   Note: model.S(1658,1564) curated (PR #222)

40. PI 3-P 5-kinase (1-16:1, 2-18:1), vacuolar membrane
   H+ + ATP + 1-phosphatidyl-1D-myo-inositol 3-phosphate (1-16:1, 2-18:1) → ADP + 1-phosphatidyl-1D-myo-inositol 3,5-bisphosphate (1-16:1, 2-18:1)  (cytoplasm)
   Genes: FAB1
   Note: model.S(1658,1565) curated (PR #222)

41. PI 3-P 5-kinase (1-18:0, 2-18:1), vacuolar membrane
   H+ + ATP + 1-phosphatidyl-1D-myo-inositol 3-phosphate (1-18:0, 2-18:1) → ADP + 1-phosphatidyl-1D-myo-inositol 3,5-bisphosphate (1-18:0, 2-18:1)  (cytoplasm)
   Genes: FAB1
   Note: model.S(1658,1566) curated (PR #222)

42. PI 3-P 5-kinase (1-18:1, 2-18:1), vacuolar membrane
   H+ + ATP + 1-phosphatidyl-1D-myo-inositol 3-phosphate (1-18:1, 2-18:1) → ADP + 1-phosphatidyl-1D-myo-inositol 3,5-bisphosphate (1-18:1, 2-18:1)  (cytoplasm)
   Genes: FAB1
   Note: model.S(1658,1567) curated (PR #222)

43. PI 3-P phosphatase (1-16:0, 2-16:1), cytoplasm
   H2O + 1-phosphatidyl-1D-myo-inositol 3-phosphate (1-16:0, 2-16:1) → 2 H+ + phosphate + 1-phosphatidyl-1D-myo-inositol (1-16:0, 2-16:1)  (cytoplasm)
   Genes: YMR1 or INP52 or INP53
   Note: model.S(601,1794) curated (PR #222)

44. PI 3-P phosphatase (1-16:1, 2-16:1), cytoplasm
   H2O + 1-phosphatidyl-1D-myo-inositol 3-phosphate (1-16:1, 2-16:1) → 2 H+ + phosphate + 1-phosphatidyl-1D-myo-inositol (1-16:1, 2-16:1)  (cytoplasm)
   Genes: YMR1 or INP52 or INP53
   Note: model.S(601,1795) curated (PR #222)

45. PI 3-P phosphatase (1-18:0, 2-16:1), cytoplasm
   H2O + 1-phosphatidyl-1D-myo-inositol 3-phosphate (1-18:0, 2-16:1) → 2 H+ + phosphate + 1-phosphatidyl-1D-myo-inositol (1-18:0, 2-16:1)  (cytoplasm)
   Genes: YMR1 or INP52 or INP53
   Note: model.S(601,1796) curated (PR #222)

46. PI 3-P phosphatase (1-18:1, 2-16:1), cytoplasm
   H2O + 1-phosphatidyl-1D-myo-inositol 3-phosphate (1-18:1, 2-16:1) → 2 H+ + phosphate + 1-phosphatidyl-1D-myo-inositol (1-18:1, 2-16:1)  (cytoplasm)
   Genes: YMR1 or INP52 or INP53
   Note: model.S(601,1797) curated (PR #222)

47. PI 3-P phosphatase (1-16:0, 2-18:1), cytoplasm
   H2O + 1-phosphatidyl-1D-myo-inositol 3-phosphate (1-16:0, 2-18:1) → 2 H+ + phosphate + 1-phosphatidyl-1D-myo-inositol (1-16:0, 2-18:1)  (cytoplasm)
   Genes: YMR1 or INP52 or INP53
   Note: model.S(601,1798) curated (PR #222)

48. PI 3-P phosphatase (1-16:1, 2-18:1), cytoplasm
   H2O + 1-phosphatidyl-1D-myo-inositol 3-phosphate (1-16:1, 2-18:1) → 2 H+ + phosphate + 1-phosphatidyl-1D-myo-inositol (1-16:1, 2-18:1)  (cytoplasm)
   Genes: YMR1 or INP52 or INP53
   Note: model.S(601,1799) curated (PR #222)

49. PI 3-P phosphatase (1-18:0, 2-18:1), cytoplasm
   H2O + 1-phosphatidyl-1D-myo-inositol 3-phosphate (1-18:0, 2-18:1) → 2 H+ + phosphate + 1-phosphatidyl-1D-myo-inositol (1-18:0, 2-18:1)  (cytoplasm)
   Genes: YMR1 or INP52 or INP53
   Note: model.S(601,1800) curated (PR #222)

50. PI 3-P phosphatase (1-18:1, 2-18:1), cytoplasm
   H2O + 1-phosphatidyl-1D-myo-inositol 3-phosphate (1-18:1, 2-18:1) → 2 H+ + phosphate + 1-phosphatidyl-1D-myo-inositol (1-18:1, 2-18:1)  (cytoplasm)
   Genes: YMR1 or INP52 or INP53
   Note: model.S(601,1801) curated (PR #222)

51. PI 3-P phosphatase (1-16:0, 2-16:1), ER membrane
   H2O + 1-phosphatidyl-1D-myo-inositol 3-phosphate (1-16:0, 2-16:1) → 2 H+ + phosphate + 1-phosphatidyl-1D-myo-inositol (1-16:0, 2-16:1)  (cytoplasm)
   Genes: SAC1
   Note: model.S(1281,1802) curated (PR #222)

52. PI 3-P phosphatase (1-16:1, 2-16:1), ER membrane
   H2O + 1-phosphatidyl-1D-myo-inositol 3-phosphate (1-16:1, 2-16:1) → 2 H+ + phosphate + 1-phosphatidyl-1D-myo-inositol (1-16:1, 2-16:1)  (cytoplasm)
   Genes: SAC1
   Note: model.S(1281,1803) curated (PR #222)

53. PI 3-P phosphatase (1-18:0, 2-16:1), ER membrane
   H2O + 1-phosphatidyl-1D-myo-inositol 3-phosphate (1-18:0, 2-16:1) → 2 H+ + phosphate + 1-phosphatidyl-1D-myo-inositol (1-18:0, 2-16:1)  (cytoplasm)
   Genes: SAC1
   Note: model.S(1281,1804) curated (PR #222)

54. PI 3-P phosphatase (1-18:1, 2-16:1), ER membrane
   H2O + 1-phosphatidyl-1D-myo-inositol 3-phosphate (1-18:1, 2-16:1) → 2 H+ + phosphate + 1-phosphatidyl-1D-myo-inositol (1-18:1, 2-16:1)  (cytoplasm)
   Genes: SAC1
   Note: model.S(1281,1805) curated (PR #222)

55. PI 3-P phosphatase (1-16:0, 2-18:1), ER membrane
   H2O + 1-phosphatidyl-1D-myo-inositol 3-phosphate (1-16:0, 2-18:1) → 2 H+ + phosphate + 1-phosphatidyl-1D-myo-inositol (1-16:0, 2-18:1)  (cytoplasm)
   Genes: SAC1
   Note: model.S(1281,1806) curated (PR #222)

56. PI 3-P phosphatase (1-16:1, 2-18:1), ER membrane
   H2O + 1-phosphatidyl-1D-myo-inositol 3-phosphate (1-16:1, 2-18:1) → 2 H+ + phosphate + 1-phosphatidyl-1D-myo-inositol (1-16:1, 2-18:1)  (cytoplasm)
   Genes: SAC1
   Note: model.S(1281,1807) curated (PR #222)

57. PI 3-P phosphatase (1-18:0, 2-18:1), ER membrane
   H2O + 1-phosphatidyl-1D-myo-inositol 3-phosphate (1-18:0, 2-18:1) → 2 H+ + phosphate + 1-phosphatidyl-1D-myo-inositol (1-18:0, 2-18:1)  (cytoplasm)
   Genes: SAC1
   Note: model.S(1281,1808) curated (PR #222)

58. PI 3-P phosphatase (1-18:1, 2-18:1), ER membrane
   H2O + 1-phosphatidyl-1D-myo-inositol 3-phosphate (1-18:1, 2-18:1) → 2 H+ + phosphate + 1-phosphatidyl-1D-myo-inositol (1-18:1, 2-18:1)  (cytoplasm)
   Genes: SAC1
   Note: model.S(1281,1809) curated (PR #222)

59. PI 3-P phosphatase (1-16:0, 2-16:1), Golgi membrane
   H2O + 1-phosphatidyl-1D-myo-inositol 3-phosphate (1-16:0, 2-16:1) → phosphate + 2 H+ + 1-phosphatidyl-1D-myo-inositol (1-16:0, 2-16:1)  (cytoplasm)
   Genes: SAC1
   Note: model.S(1640,1810) curated (PR #222)

60. PI 3-P phosphatase (1-16:1, 2-16:1), Golgi membrane
   H2O + 1-phosphatidyl-1D-myo-inositol 3-phosphate (1-16:1, 2-16:1) → phosphate + 2 H+ + 1-phosphatidyl-1D-myo-inositol (1-16:1, 2-16:1)  (cytoplasm)
   Genes: SAC1
   Note: model.S(1640,1811) curated (PR #222)

61. PI 3-P phosphatase (1-18:0, 2-16:1), Golgi membrane
   H2O + 1-phosphatidyl-1D-myo-inositol 3-phosphate (1-18:0, 2-16:1) → phosphate + 2 H+ + 1-phosphatidyl-1D-myo-inositol (1-18:0, 2-16:1)  (cytoplasm)
   Genes: SAC1
   Note: model.S(1640,1812) curated (PR #222)

62. PI 3-P phosphatase (1-18:1, 2-16:1), Golgi membrane
   H2O + 1-phosphatidyl-1D-myo-inositol 3-phosphate (1-18:1, 2-16:1) → phosphate + 2 H+ + 1-phosphatidyl-1D-myo-inositol (1-18:1, 2-16:1)  (cytoplasm)
   Genes: SAC1
   Note: model.S(1640,1813) curated (PR #222)

63. PI 3-P phosphatase (1-16:0, 2-18:1), Golgi membrane
   H2O + 1-phosphatidyl-1D-myo-inositol 3-phosphate (1-16:0, 2-18:1) → phosphate + 2 H+ + 1-phosphatidyl-1D-myo-inositol (1-16:0, 2-18:1)  (cytoplasm)
   Genes: SAC1
   Note: model.S(1640,1814) curated (PR #222)

64. PI 3-P phosphatase (1-16:1, 2-18:1), Golgi membrane
   H2O + 1-phosphatidyl-1D-myo-inositol 3-phosphate (1-16:1, 2-18:1) → phosphate + 2 H+ + 1-phosphatidyl-1D-myo-inositol (1-16:1, 2-18:1)  (cytoplasm)
   Genes: SAC1
   Note: model.S(1640,1815) curated (PR #222)

65. PI 3-P phosphatase (1-18:0, 2-18:1), Golgi membrane
   H2O + 1-phosphatidyl-1D-myo-inositol 3-phosphate (1-18:0, 2-18:1) → phosphate + 2 H+ + 1-phosphatidyl-1D-myo-inositol (1-18:0, 2-18:1)  (cytoplasm)
   Genes: SAC1
   Note: model.S(1640,1816) curated (PR #222)

66. PI 3-P phosphatase (1-18:1, 2-18:1), Golgi membrane
   H2O + 1-phosphatidyl-1D-myo-inositol 3-phosphate (1-18:1, 2-18:1) → phosphate + 2 H+ + 1-phosphatidyl-1D-myo-inositol (1-18:1, 2-18:1)  (cytoplasm)
   Genes: SAC1
   Note: model.S(1640,1817) curated (PR #222)

67. PI 4-P phosphatase (1-16:0, 2-16:1), Golgi membrane
   H2O + 1-phosphatidyl-1D-myo-inositol 4-phosphate (1-16:0, 2-16:1) → phosphate + 2 H+ + 1-phosphatidyl-1D-myo-inositol (1-16:0, 2-16:1)  (cytoplasm)
   Genes: SAC1
   Note: model.S(1640,1842) curated (PR #222)

68. PI 4-P phosphatase (1-16:1, 2-16:1), Golgi membrane
   H2O + 1-phosphatidyl-1D-myo-inositol 4-phosphate (1-16:1, 2-16:1) → phosphate + 2 H+ + 1-phosphatidyl-1D-myo-inositol (1-16:1, 2-16:1)  (cytoplasm)
   Genes: SAC1
   Note: model.S(1640,1843) curated (PR #222)

69. PI 4-P phosphatase (1-18:0, 2-16:1), Golgi membrane
   H2O + 1-phosphatidyl-1D-myo-inositol 4-phosphate (1-18:0, 2-16:1) → phosphate + 2 H+ + 1-phosphatidyl-1D-myo-inositol (1-18:0, 2-16:1)  (cytoplasm)
   Genes: SAC1
   Note: model.S(1640,1844) curated (PR #222)

70. PI 4-P phosphatase (1-18:1, 2-16:1), Golgi membrane
   H2O + 1-phosphatidyl-1D-myo-inositol 4-phosphate (1-18:1, 2-16:1) → phosphate + 2 H+ + 1-phosphatidyl-1D-myo-inositol (1-18:1, 2-16:1)  (cytoplasm)
   Genes: SAC1
   Note: model.S(1640,1845) curated (PR #222)

71. PI 4-P phosphatase (1-16:0, 2-18:1), Golgi membrane
   H2O + 1-phosphatidyl-1D-myo-inositol 4-phosphate (1-16:0, 2-18:1) → phosphate + 2 H+ + 1-phosphatidyl-1D-myo-inositol (1-16:0, 2-18:1)  (cytoplasm)
   Genes: SAC1
   Note: model.S(1640,1846) curated (PR #222)

72. PI 4-P phosphatase (1-16:1, 2-18:1), Golgi membrane
   H2O + 1-phosphatidyl-1D-myo-inositol 4-phosphate (1-16:1, 2-18:1) → phosphate + 2 H+ + 1-phosphatidyl-1D-myo-inositol (1-16:1, 2-18:1)  (cytoplasm)
   Genes: SAC1
   Note: model.S(1640,1847) curated (PR #222)

73. PI 4-P phosphatase (1-18:0, 2-18:1), Golgi membrane
   H2O + 1-phosphatidyl-1D-myo-inositol 4-phosphate (1-18:0, 2-18:1) → phosphate + 2 H+ + 1-phosphatidyl-1D-myo-inositol (1-18:0, 2-18:1)  (cytoplasm)
   Genes: SAC1
   Note: model.S(1640,1848) curated (PR #222)

74. PI 4-P phosphatase (1-18:1, 2-18:1), Golgi membrane
   H2O + 1-phosphatidyl-1D-myo-inositol 4-phosphate (1-18:1, 2-18:1) → phosphate + 2 H+ + 1-phosphatidyl-1D-myo-inositol (1-18:1, 2-18:1)  (cytoplasm)
   Genes: SAC1
   Note: model.S(1640,1849) curated (PR #222)

75. PI 4,5-P2 phosphatase (1-16:0, 2-16:1), ER membrane
   H2O + 1-phosphatidyl-1D-myo-inositol 4,5-bisphosphate (1-16:0, 2-16:1) → 2 H+ + phosphate + 1-phosphatidyl-1D-myo-inositol 4-phosphate (1-16:0, 2-16:1)  (cytoplasm)
   Genes: INP54
   Note: model.S(1281,1882) curated (PR #222)

76. PI 4-P phosphatase (1-16:0, 2-16:1), ER membrane
   H2O + 1-phosphatidyl-1D-myo-inositol 4-phosphate (1-16:0, 2-16:1) → 2 H+ + phosphate + 1-phosphatidyl-1D-myo-inositol (1-16:0, 2-16:1)  (cytoplasm)
   Genes: SAC1
   Note: model.S(1281,1834) curated (PR #222)

77. PI 4,5-P2 phosphatase (1-16:1, 2-16:1), ER membrane
   H2O + 1-phosphatidyl-1D-myo-inositol 4,5-bisphosphate (1-16:1, 2-16:1) → 2 H+ + phosphate + 1-phosphatidyl-1D-myo-inositol 4-phosphate (1-16:1, 2-16:1)  (cytoplasm)
   Genes: INP54
   Note: model.S(1281,1883) curated (PR #222)

78. PI 4-P phosphatase (1-16:1, 2-16:1), ER membrane
   H2O + 1-phosphatidyl-1D-myo-inositol 4-phosphate (1-16:1, 2-16:1) → 2 H+ + phosphate + 1-phosphatidyl-1D-myo-inositol (1-16:1, 2-16:1)  (cytoplasm)
   Genes: SAC1
   Note: model.S(1281,1835) curated (PR #222)

79. PI 4,5-P2 phosphatase (1-18:0, 2-16:1), ER membrane
   H2O + 1-phosphatidyl-1D-myo-inositol 4,5-bisphosphate (1-18:0, 2-16:1) → 2 H+ + phosphate + 1-phosphatidyl-1D-myo-inositol 4-phosphate (1-18:0, 2-16:1)  (cytoplasm)
   Genes: INP54
   Note: model.S(1281,1884) curated (PR #222)

80. PI 4-P phosphatase (1-18:0, 2-16:1), ER membrane
   H2O + 1-phosphatidyl-1D-myo-inositol 4-phosphate (1-18:0, 2-16:1) → 2 H+ + phosphate + 1-phosphatidyl-1D-myo-inositol (1-18:0, 2-16:1)  (cytoplasm)
   Genes: SAC1
   Note: model.S(1281,1836) curated (PR #222)

81. PI 4,5-P2 phosphatase (1-18:1, 2-16:1), ER membrane
   H2O + 1-phosphatidyl-1D-myo-inositol 4,5-bisphosphate (1-18:1, 2-16:1) → 2 H+ + phosphate + 1-phosphatidyl-1D-myo-inositol 4-phosphate (1-18:1, 2-16:1)  (cytoplasm)
   Genes: INP54
   Note: model.S(1281,1885) curated (PR #222)

82. PI 4-P phosphatase (1-18:1, 2-16:1), ER membrane
   H2O + 1-phosphatidyl-1D-myo-inositol 4-phosphate (1-18:1, 2-16:1) → 2 H+ + phosphate + 1-phosphatidyl-1D-myo-inositol (1-18:1, 2-16:1)  (cytoplasm)
   Genes: SAC1
   Note: model.S(1281,1837) curated (PR #222)

83. PI 4,5-P2 phosphatase (1-16:0, 2-18:1), ER membrane
   H2O + 1-phosphatidyl-1D-myo-inositol 4,5-bisphosphate (1-16:0, 2-18:1) → 2 H+ + phosphate + 1-phosphatidyl-1D-myo-inositol 4-phosphate (1-16:0, 2-18:1)  (cytoplasm)
   Genes: INP54
   Note: model.S(1281,1886) curated (PR #222)

84. PI 4-P phosphatase (1-16:0, 2-18:1), ER membrane
   H2O + 1-phosphatidyl-1D-myo-inositol 4-phosphate (1-16:0, 2-18:1) → 2 H+ + phosphate + 1-phosphatidyl-1D-myo-inositol (1-16:0, 2-18:1)  (cytoplasm)
   Genes: SAC1
   Note: model.S(1281,1838) curated (PR #222)

85. PI 4,5-P2 phosphatase (1-16:1, 2-18:1), ER membrane
   H2O + 1-phosphatidyl-1D-myo-inositol 4,5-bisphosphate (1-16:1, 2-18:1) → 2 H+ + phosphate + 1-phosphatidyl-1D-myo-inositol 4-phosphate (1-16:1, 2-18:1)  (cytoplasm)
   Genes: INP54
   Note: model.S(1281,1887) curated (PR #222)

86. PI 4-P phosphatase (1-16:1, 2-18:1), ER membrane
   H2O + 1-phosphatidyl-1D-myo-inositol 4-phosphate (1-16:1, 2-18:1) → 2 H+ + phosphate + 1-phosphatidyl-1D-myo-inositol (1-16:1, 2-18:1)  (cytoplasm)
   Genes: SAC1
   Note: model.S(1281,1839) curated (PR #222)

87. PI 4,5-P2 phosphatase (1-18:0, 2-18:1), ER membrane
   H2O + 1-phosphatidyl-1D-myo-inositol 4,5-bisphosphate (1-18:0, 2-18:1) → 2 H+ + phosphate + 1-phosphatidyl-1D-myo-inositol 4-phosphate (1-18:0, 2-18:1)  (cytoplasm)
   Genes: INP54
   Note: model.S(1281,1888) curated (PR #222)

88. PI 4-P phosphatase (1-18:0, 2-18:1), ER membrane
   H2O + 1-phosphatidyl-1D-myo-inositol 4-phosphate (1-18:0, 2-18:1) → 2 H+ + phosphate + 1-phosphatidyl-1D-myo-inositol (1-18:0, 2-18:1)  (cytoplasm)
   Genes: SAC1
   Note: model.S(1281,1840) curated (PR #222)

89. PI 4,5-P2 phosphatase (1-18:1, 2-18:1), ER membrane
   H2O + 1-phosphatidyl-1D-myo-inositol 4,5-bisphosphate (1-18:1, 2-18:1) → 2 H+ + phosphate + 1-phosphatidyl-1D-myo-inositol 4-phosphate (1-18:1, 2-18:1)  (cytoplasm)
   Genes: INP54
   Note: model.S(1281,1889) curated (PR #222)

90. PI 4-P phosphatase (1-18:1, 2-18:1), ER membrane
   H2O + 1-phosphatidyl-1D-myo-inositol 4-phosphate (1-18:1, 2-18:1) → 2 H+ + phosphate + 1-phosphatidyl-1D-myo-inositol (1-18:1, 2-18:1)  (cytoplasm)
   Genes: SAC1
   Note: model.S(1281,1841) curated (PR #222)

Subsystem: Inositol phosphate metabolism